Pathway: Biosynthesis of amino acids - Halanaerobium hydrogeniformans
KEGG pathway has01230
Organism: Halanaerobium hydrogeniformans (Prokaryotes > Bacteria > Clostridia > Halanaerobium)
Derived from the reference map by orthology, which does not show that the pathway is active here.
Class: Pathway map

Valine/isoleucine biosynthesis, pyruvate => valine / 2-oxobutanoate => isoleucine (module M00019, complete in this genome):
1) Pyruvate => (S)-2-Acetolactate. (S)-2-Acetolactate + CO2 <=> 2 Pyruvate (R00226, EC 2.2.1.6). Catalysed by acetolactate synthase I/II/III large subunit: Halsa_1147, Halsa_1426; acetolactate synthase I/III small subunit: Halsa_1425.
2) (S)-2-Acetolactate <=> 3-Hydroxy-3-methyl-2-oxobutanoic acid (R05071, EC 1.1.1.86). Catalysed by ketol-acid reductoisomerase: Halsa_1424.
3) 3-Hydroxy-3-methyl-2-oxobutanoic acid => (R)-2,3-Dihydroxy-3-methylbutanoate. (R)-2,3-Dihydroxy-3-methylbutanoate + NADP+ <=> 3-Hydroxy-3-methyl-2-oxobutanoic acid + NADPH + H+ (R04440, EC 1.1.1.86). Catalysed by ketol-acid reductoisomerase: Halsa_1424.
- Alternative to steps 2-3: (S)-2-Acetolactate => (R)-2,3-Dihydroxy-3-methylbutanoate. (R)-2,3-Dihydroxy-3-methylbutanoate + NADP+ <=> (S)-2-Acetolactate + NADPH + H+ (R04439, EC 1.1.1.86). Catalysed by ketol-acid reductoisomerase: Halsa_1424.
4) (R)-2,3-Dihydroxy-3-methylbutanoate => 3-Methyl-2-oxobutanoic acid. (R)-2,3-Dihydroxy-3-methylbutanoate <=> 3-Methyl-2-oxobutanoic acid + H2O (R04441, EC 4.2.1.9). Catalysed by dihydroxy-acid dehydratase: Halsa_1427.
5) 3-Methyl-2-oxobutanoic acid <=> L-Valine. L-Valine + 2-Oxoglutarate <=> 3-Methyl-2-oxobutanoic acid + L-Glutamate (R01214, EC 2.6.1.42). Catalysed by branched-chain amino acid aminotransferase: Halsa_0264, Halsa_1428.
6) New starting compound: 2-Oxobutanoate => (S)-2-Aceto-2-hydroxybutanoate. Pyruvate + 2-Oxobutanoate <=> (S)-2-Aceto-2-hydroxybutanoate + CO2 (R08648, EC 2.2.1.6). Catalysed by acetolactate synthase I/II/III large subunit: Halsa_1147, Halsa_1426; acetolactate synthase I/III small subunit: Halsa_1425.
7) (S)-2-Aceto-2-hydroxybutanoate <=> (R)-3-Hydroxy-3-methyl-2-oxopentanoate (R05069, EC 1.1.1.86). Catalysed by ketol-acid reductoisomerase: Halsa_1424.
8) (R)-3-Hydroxy-3-methyl-2-oxopentanoate => (R)-2,3-Dihydroxy-3-methylpentanoate. (R)-2,3-Dihydroxy-3-methylpentanoate + NADP+ <=> (R)-3-Hydroxy-3-methyl-2-oxopentanoate + NADPH + H+ (R05068, EC 1.1.1.86). Catalysed by ketol-acid reductoisomerase: Halsa_1424.
9) (R)-2,3-Dihydroxy-3-methylpentanoate => (S)-3-Methyl-2-oxopentanoic acid. (R)-2,3-Dihydroxy-3-methylpentanoate <=> (S)-3-Methyl-2-oxopentanoic acid + H2O (R05070, EC 4.2.1.9). Catalysed by dihydroxy-acid dehydratase: Halsa_1427.
10) (S)-3-Methyl-2-oxopentanoic acid <=> L-Isoleucine. L-Isoleucine + 2-Oxoglutarate <=> (S)-3-Methyl-2-oxopentanoic acid + L-Glutamate (R02199, EC 2.6.1.42). Catalysed by branched-chain amino acid aminotransferase: Halsa_0264, Halsa_1428.

Histidine biosynthesis, PRPP => histidine (module M00026, complete in this genome):
1) 5-Phospho-alpha-D-ribose 1-diphosphate => 1-(5-Phospho-D-ribosyl)-ATP. 1-(5-Phospho-D-ribosyl)-ATP + Diphosphate <=> ATP + 5-Phospho-alpha-D-ribose 1-diphosphate (R01071, EC 2.4.2.17). Catalysed by ATP phosphoribosyltransferase: Halsa_2270; ATP phosphoribosyltransferase regulatory subunit: Halsa_2271.
2) 1-(5-Phospho-D-ribosyl)-ATP => Phosphoribosyl-AMP. 1-(5-Phospho-D-ribosyl)-ATP + H2O <=> Phosphoribosyl-AMP + Diphosphate (R04035, EC 3.6.1.31). Catalysed by phosphoribosyl-AMP cyclohydrolase / phosphoribosyl-ATP pyrophosphohydrolase: Halsa_2263.
3) Phosphoribosyl-AMP => 5-(5-Phospho-D-ribosylaminoformimino)-1-(5-phosphoribosyl)-imidazole-4-carboxamide. Phosphoribosyl-AMP + H2O <=> 5-(5-Phospho-D-ribosylaminoformimino)-1-(5-phosphoribosyl)-imidazole-4-carboxamide (R04037, EC 3.5.4.19). Catalysed by phosphoribosyl-AMP cyclohydrolase / phosphoribosyl-ATP pyrophosphohydrolase: Halsa_2263.
4) 5-(5-Phospho-D-ribosylaminoformimino)-1-(5-phosphoribosyl)-imidazole-4-carboxamide <=> N-(5'-Phospho-D-1'-ribulosylformimino)-5-amino-1-(5''-phospho-D-ribosyl)-4-imidazolecarboxamide (R04640, EC 5.3.1.16). Catalysed by phosphoribosylformimino-5-aminoimidazole carboxamide ribotide isomerase: Halsa_2265.
5) N-(5'-Phospho-D-1'-ribulosylformimino)-5-amino-1-(5''-phospho-D-ribosyl)-4-imidazolecarboxamide => D-erythro-1-(Imidazol-4-yl)glycerol 3-phosphate. N-(5'-Phospho-D-1'-ribulosylformimino)-5-amino-1-(5''-phospho-D-ribosyl)-4-imidazolecarboxamide + L-Glutamine <=> D-erythro-1-(Imidazol-4-yl)glycerol 3-phosphate + 1-(5'-Phosphoribosyl)-5-amino-4-imidazolecarboxamide + L-Glutamate (R04558, EC 4.3.2.10). Catalysed by imidazole glycerol-phosphate synthase subunit HisF: Halsa_2264; imidazole glycerol-phosphate synthase subunit HisH: Halsa_2266.
6) D-erythro-1-(Imidazol-4-yl)glycerol 3-phosphate => 3-(Imidazol-4-yl)-2-oxopropyl phosphate. D-erythro-1-(Imidazol-4-yl)glycerol 3-phosphate <=> 3-(Imidazol-4-yl)-2-oxopropyl phosphate + H2O (R03457, EC 4.2.1.19). Catalysed by imidazoleglycerol-phosphate dehydratase: Halsa_2267.
7) 3-(Imidazol-4-yl)-2-oxopropyl phosphate => L-Histidinol phosphate. L-Histidinol phosphate + 2-Oxoglutarate <=> 3-(Imidazol-4-yl)-2-oxopropyl phosphate + L-Glutamate (R03243, EC 2.6.1.9). Catalysed by histidinol-phosphate aminotransferase: Halsa_0369, Halsa_2268.
8) L-Histidinol phosphate => L-Histidinol. L-Histidinol phosphate + H2O <=> L-Histidinol + Orthophosphate (R03013, EC 3.1.3.15). Catalysed by histidinol-phosphatase (PHP family): Halsa_2272.
9) L-Histidinol => L-Histidinal. L-Histidinol + NAD+ <=> L-Histidinal + NADH + H+ (R03012, EC 1.1.1.23). Catalysed by histidinol dehydrogenase: Halsa_2269.
10) L-Histidinal => L-Histidine. L-Histidinal + H2O + NAD+ <=> L-Histidine + NADH + H+ (R01163, EC 1.1.1.23). Catalysed by histidinol dehydrogenase: Halsa_2269.

Shikimate pathway, phosphoenolpyruvate + erythrose-4P => chorismate (module M00022, complete in this genome):
1) Phosphoenolpyruvate + D-Erythrose 4-phosphate => 2-Dehydro-3-deoxy-D-arabino-heptonate 7-phosphate. Phosphoenolpyruvate + D-Erythrose 4-phosphate + H2O <=> 2-Dehydro-3-deoxy-D-arabino-heptonate 7-phosphate + Orthophosphate (R01826, EC 2.5.1.54). Catalysed by 3-deoxy-7-phosphoheptulonate synthase: Halsa_0366, Halsa_0370.
2) 2-Dehydro-3-deoxy-D-arabino-heptonate 7-phosphate => 3-Dehydroquinate. 2-Dehydro-3-deoxy-D-arabino-heptonate 7-phosphate <=> 3-Dehydroquinate + Orthophosphate (R03083, EC 4.2.3.4). Catalysed by shikimate kinase / 3-dehydroquinate synthase: Halsa_1405.
3) 3-Dehydroquinate => 3-Dehydroshikimate. 3-Dehydroquinate <=> 3-Dehydroshikimate + H2O (R03084, EC 4.2.1.10). Catalysed by 3-dehydroquinate dehydratase II: Halsa_1404.
4) 3-Dehydroshikimate => Shikimate. Shikimate + NADP+ <=> 3-Dehydroshikimate + NADPH + H+ (R02413, EC 1.1.1.25). Catalysed by shikimate dehydrogenase: Halsa_1449.
5) Shikimate => Shikimate 3-phosphate. ATP + Shikimate <=> ADP + Shikimate 3-phosphate (R02412, EC 2.7.1.71). Catalysed by shikimate kinase / 3-dehydroquinate synthase: Halsa_1405.
6) Shikimate 3-phosphate => 5-O-(1-Carboxyvinyl)-3-phosphoshikimate. Phosphoenolpyruvate + Shikimate 3-phosphate <=> Orthophosphate + 5-O-(1-Carboxyvinyl)-3-phosphoshikimate (R03460, EC 2.5.1.19). Catalysed by 3-phosphoshikimate 1-carboxyvinyltransferase: Halsa_0368.
7) 5-O-(1-Carboxyvinyl)-3-phosphoshikimate => Chorismate. 5-O-(1-Carboxyvinyl)-3-phosphoshikimate <=> Chorismate + Orthophosphate (R01714, EC 4.2.3.5). Catalysed by chorismate synthase: Halsa_0266, Halsa_0371.

Tryptophan biosynthesis, chorismate => tryptophan (module M00023, complete in this genome):
1) Chorismate => Anthranilate. Chorismate + Ammonia <=> Anthranilate + Pyruvate + H2O (R00985, EC 4.1.3.27). Catalysed by anthranilate synthase component I: Halsa_2159; anthranilate synthase component II: Halsa_2158. Alternatively: Chorismate + L-Glutamine <=> Anthranilate + Pyruvate + L-Glutamate (R00986, EC 4.1.3.27). Catalysed by anthranilate synthase component I: Halsa_2159; anthranilate synthase component II: Halsa_2158.
2) Anthranilate => N-(5-Phospho-D-ribosyl)anthranilate. N-(5-Phospho-D-ribosyl)anthranilate + Diphosphate <=> Anthranilate + 5-Phospho-alpha-D-ribose 1-diphosphate (R01073, EC 2.4.2.18). Catalysed by anthranilate phosphoribosyltransferase: Halsa_0268, Halsa_2157.
3) N-(5-Phospho-D-ribosyl)anthranilate <=> 1-(2-Carboxyphenylamino)-1-deoxy-D-ribulose 5-phosphate (R03509, EC 5.3.1.24). Catalysed by phosphoribosylanthranilate isomerase: Halsa_2155.
4) 1-(2-Carboxyphenylamino)-1-deoxy-D-ribulose 5-phosphate => Indoleglycerol phosphate. 1-(2-Carboxyphenylamino)-1-deoxy-D-ribulose 5-phosphate <=> Indoleglycerol phosphate + CO2 + H2O (R03508, EC 4.1.1.48). Catalysed by indole-3-glycerol phosphate synthase: Halsa_2156.
5) Indoleglycerol phosphate => L-Tryptophan. L-Serine + Indoleglycerol phosphate <=> L-Tryptophan + D-Glyceraldehyde 3-phosphate + H2O (R02722, EC 4.2.1.20). Catalysed by tryptophan synthase alpha chain: Halsa_0663, Halsa_2153; tryptophan synthase beta chain: Halsa_1239, Halsa_2154.

Glycolysis, core module involving three-carbon compounds (module M00002, complete in this genome):
1) Glycerone phosphate <=> D-Glyceraldehyde 3-phosphate. D-Glyceraldehyde 3-phosphate <=> Glycerone phosphate (R01015, EC 5.3.1.1). Catalysed by triosephosphate isomerase (TIM): Halsa_0844.
2) D-Glyceraldehyde 3-phosphate <=> 3-Phospho-D-glyceroyl phosphate. D-Glyceraldehyde 3-phosphate + Orthophosphate + NAD+ <=> 3-Phospho-D-glyceroyl phosphate + NADH + H+ (R01061, EC 1.2.1.12). Catalysed by glyceraldehyde 3-phosphate dehydrogenase (phosphorylating): Halsa_0842.
3) 3-Phospho-D-glyceroyl phosphate <=> 3-Phospho-D-glycerate. ATP + 3-Phospho-D-glycerate <=> ADP + 3-Phospho-D-glyceroyl phosphate (R01512, EC 2.7.2.3). Catalysed by phosphoglycerate kinase: Halsa_0843.
4) 3-Phospho-D-glycerate <=> 2-Phospho-D-glycerate. 2-Phospho-D-glycerate <=> 3-Phospho-D-glycerate (R01518, EC 5.4.2.11, 5.4.2.12). Catalysed by 2,3-bisphosphoglycerate-dependent phosphoglycerate mutase: Halsa_1755; 2,3-bisphosphoglycerate-independent phosphoglycerate mutase: Halsa_0845.
5) 2-Phospho-D-glycerate <=> Phosphoenolpyruvate. 2-Phospho-D-glycerate <=> Phosphoenolpyruvate + H2O (R00658, EC 4.2.1.11). Catalysed by enolase 1/2/3: Halsa_0846.
6) Phosphoenolpyruvate => Pyruvate. ATP + Pyruvate <=> ADP + Phosphoenolpyruvate (R00200, EC 2.7.1.40). Catalysed by pyruvate kinase: Halsa_1816.

Threonine biosynthesis, aspartate => homoserine => threonine (module M00018, complete in this genome):
1) L-Aspartate => 4-Phospho-L-aspartate. ATP + L-Aspartate <=> ADP + 4-Phospho-L-aspartate (R00480, EC 2.7.2.4). Catalysed by aspartate kinase: Halsa_1315.
2) 4-Phospho-L-aspartate => L-Aspartate 4-semialdehyde. L-Aspartate 4-semialdehyde + Orthophosphate + NADP+ <=> 4-Phospho-L-aspartate + NADPH + H+ (R02291, EC 1.2.1.11). Catalysed by aspartate-semialdehyde dehydrogenase: Halsa_1299.
3) L-Aspartate 4-semialdehyde => L-Homoserine. L-Homoserine + NAD+ <=> L-Aspartate 4-semialdehyde + NADH + H+ (R01773, EC 1.1.1.3). Catalysed by homoserine dehydrogenase: Halsa_1190, Halsa_1316. Alternatively: L-Homoserine + NADP+ <=> L-Aspartate 4-semialdehyde + NADPH + H+ (R01775, EC 1.1.1.3). Catalysed by homoserine dehydrogenase: Halsa_1190, Halsa_1316.
4) L-Homoserine => O-Phospho-L-homoserine. ATP + L-Homoserine <=> ADP + O-Phospho-L-homoserine (R01771, EC 2.7.1.39). Catalysed by homoserine kinase: Halsa_1317.
5) O-Phospho-L-homoserine => L-Threonine. O-Phospho-L-homoserine + H2O <=> L-Threonine + Orthophosphate (R01466, EC 4.2.3.1). Catalysed by threonine synthase: Halsa_1163, Halsa_2113.

Pentose phosphate pathway, non-oxidative phase, fructose-6P => ribose-5P (module M00007, complete in this genome):
1) D-Fructose 6-phosphate + D-Glyceraldehyde 3-phosphate <=> D-Erythrose 4-phosphate + D-Xylulose 5-phosphate (R01067, EC 2.2.1.1). Catalysed by transketolase: Halsa_0676, Halsa_1111.
2) D-Erythrose 4-phosphate + D-Fructose 6-phosphate <=> Sedoheptulose 7-phosphate + D-Glyceraldehyde 3-phosphate. Sedoheptulose 7-phosphate + D-Glyceraldehyde 3-phosphate <=> D-Erythrose 4-phosphate + D-Fructose 6-phosphate (R08575, EC 2.2.1.2). Catalysed by transaldolase: Halsa_0675.
3) Sedoheptulose 7-phosphate + D-Glyceraldehyde 3-phosphate <=> D-Ribose 5-phosphate + D-Xylulose 5-phosphate (R01641, EC 2.2.1.1). Catalysed by transketolase: Halsa_0676, Halsa_1111.
4) D-Xylulose 5-phosphate <=> D-Ribulose 5-phosphate. D-Ribulose 5-phosphate <=> D-Xylulose 5-phosphate (R01529, EC 5.1.3.1). Catalysed by ribulose-phosphate 3-epimerase: Halsa_1572.
5) D-Ribulose 5-phosphate <=> D-Ribose 5-phosphate. D-Ribose 5-phosphate <=> D-Ribulose 5-phosphate (R01056, EC 5.3.1.6). Catalysed by ribose 5-phosphate isomerase A: Halsa_1086; ribose 5-phosphate isomerase B: Halsa_0674.

Citrate cycle, first carbon oxidation, oxaloacetate => 2-oxoglutarate (module M00010, complete in this genome):
1) Oxaloacetate + Acetyl-CoA => Citrate. Citrate + CoA <=> Acetyl-CoA + H2O + Oxaloacetate (R00351, EC 2.3.3.1, 2.3.3.5). Catalysed by citrate synthase: Halsa_1199.
2) Citrate => Isocitrate. Citrate <=> cis-Aconitate + H2O (R01325, EC 4.2.1.3). Catalysed by aconitate hydratase 2 / 2-methylisocitrate dehydratase: Halsa_2045. Then: Isocitrate <=> cis-Aconitate + H2O (R01900, EC 4.2.1.3). Catalysed by aconitate hydratase 2 / 2-methylisocitrate dehydratase: Halsa_2045. Alternatively: Citrate <=> Isocitrate (R01324, EC 4.2.1.3). Catalysed by aconitate hydratase 2 / 2-methylisocitrate dehydratase: Halsa_2045.
3) Isocitrate => 2-Oxoglutarate. Isocitrate + NAD+ <=> 2-Oxoglutarate + CO2 + NADH + H+ (R00709, EC 1.1.1.41). Catalysed by isocitrate dehydrogenase (NAD+): Halsa_2046.

Proline biosynthesis, glutamate => proline (module M00015, complete in this genome):
1) L-Glutamate => L-Glutamyl 5-phosphate. ATP + L-Glutamate <=> ADP + L-Glutamyl 5-phosphate (R00239, EC 2.7.2.11). Catalysed by glutamate 5-kinase: Halsa_1860.
2) L-Glutamyl 5-phosphate => L-Glutamate 5-semialdehyde. L-Glutamate 5-semialdehyde + Orthophosphate + NADP+ <=> L-Glutamyl 5-phosphate + NADPH + H+ (R03313, EC 1.2.1.41). Catalysed by glutamate-5-semialdehyde dehydrogenase: Halsa_1859.
3) L-Glutamate 5-semialdehyde => (S)-1-Pyrroline-5-carboxylate. L-Glutamate 5-semialdehyde <=> (S)-1-Pyrroline-5-carboxylate + H2O (R03314). Non-enzymatic.
4) (S)-1-Pyrroline-5-carboxylate => L-Proline. L-Proline + NADP+ <=> (S)-1-Pyrroline-5-carboxylate + NADPH + H+ (R01251, EC 1.5.1.2). Catalysed by pyrroline-5-carboxylate reductase: Halsa_1858.

Arginine biosynthesis, ornithine => arginine (module M00844, complete in this genome):
1) Carbamoyl phosphate + L-Ornithine => L-Citrulline. Carbamoyl phosphate + L-Ornithine <=> Orthophosphate + L-Citrulline (R01398, EC 2.1.3.3). Catalysed by ornithine carbamoyltransferase: Halsa_1700, Halsa_2110.
2) L-Citrulline + L-Aspartate => N-(L-Arginino)succinate. ATP + L-Citrulline + L-Aspartate <=> AMP + Diphosphate + N-(L-Arginino)succinate (R01954, EC 6.3.4.5). Catalysed by argininosuccinate synthase: Halsa_0733.
3) N-(L-Arginino)succinate => L-Arginine + Fumarate. N-(L-Arginino)succinate <=> Fumarate + L-Arginine (R01086, EC 4.3.2.1). Catalysed by argininosuccinate lyase: Halsa_0734.

Cysteine biosynthesis, serine => cysteine (module M00021, complete in this genome):
1) L-Serine => O-Acetyl-L-serine. L-Serine + Acetyl-CoA <=> O-Acetyl-L-serine + CoA (R00586, EC 2.3.1.30). Catalysed by serine O-acetyltransferase: Halsa_2344.
2) O-Acetyl-L-serine + Hydrogen sulfide => L-Cysteine. O-Acetyl-L-serine + Hydrogen sulfide <=> L-Cysteine + Acetate (R00897, EC 2.5.1.47). Catalysed by cysteine synthase: Halsa_1716, Halsa_2114, Halsa_2343.

Lysine biosynthesis, succinyl-DAP pathway, aspartate => lysine (module M00016, partly present):
1) L-Aspartate => 4-Phospho-L-aspartate. Reaction R00480 (Halsa_1315), as in step 1 of module M00018.
2) 4-Phospho-L-aspartate => L-Aspartate 4-semialdehyde. Reaction R02291 (Halsa_1299), as in step 2 of module M00018.
3) L-Aspartate 4-semialdehyde => (2S,4S)-4-Hydroxy-2,3,4,5-tetrahydrodipicolinate. L-Aspartate 4-semialdehyde + Pyruvate <=> (2S,4S)-4-Hydroxy-2,3,4,5-tetrahydrodipicolinate + H2O (R10147, EC 4.3.3.7). Catalysed by 4-hydroxy-tetrahydrodipicolinate synthase: Halsa_0563, Halsa_1219.
4) (2S,4S)-4-Hydroxy-2,3,4,5-tetrahydrodipicolinate => 2,3,4,5-Tetrahydrodipicolinate. 2,3,4,5-Tetrahydrodipicolinate + NAD+ + H2O <=> (2S,4S)-4-Hydroxy-2,3,4,5-tetrahydrodipicolinate + NADH + H+ (R04198, EC 1.17.1.8). Catalysed by 4-hydroxy-tetrahydrodipicolinate reductase: Halsa_1220. Alternatively: 2,3,4,5-Tetrahydrodipicolinate + NADP+ + H2O <=> (2S,4S)-4-Hydroxy-2,3,4,5-tetrahydrodipicolinate + NADPH + H+ (R04199, EC 1.17.1.8). Catalysed by 4-hydroxy-tetrahydrodipicolinate reductase: Halsa_1220.
5) 2,3,4,5-Tetrahydrodipicolinate => N-Succinyl-2-L-amino-6-oxoheptanedioate. Reaction R04365. No gene is listed for this step.
6) N-Succinyl-2-L-amino-6-oxoheptanedioate => N-Succinyl-LL-2,6-diaminoheptanedioate. N-Succinyl-LL-2,6-diaminoheptanedioate + 2-Oxoglutarate <=> N-Succinyl-2-L-amino-6-oxoheptanedioate + L-Glutamate (R04475, EC 2.6.1.17). Catalysed by acetylornithine/N-succinyldiaminopimelate aminotransferase: Halsa_0763, Halsa_1222.
7) N-Succinyl-LL-2,6-diaminoheptanedioate => LL-2,6-Diaminoheptanedioate. N-Succinyl-LL-2,6-diaminoheptanedioate + H2O <=> Succinate + LL-2,6-Diaminoheptanedioate (R02734, EC 3.5.1.18). Catalysed by succinyl-diaminopimelate desuccinylase: Halsa_1309.
8) LL-2,6-Diaminoheptanedioate => meso-2,6-Diaminoheptanedioate. Reaction R02735. No gene is listed for this step.
9) meso-2,6-Diaminoheptanedioate => L-Lysine. meso-2,6-Diaminoheptanedioate <=> L-Lysine + CO2 (R00451, EC 4.1.1.20). Catalysed by diaminopimelate decarboxylase: Halsa_1218.

Methionine biosynthesis, aspartate => homoserine => methionine (module M00017, partly present):
1) L-Aspartate => 4-Phospho-L-aspartate. Reaction R00480 (Halsa_1315), as in step 1 of module M00018.
2) 4-Phospho-L-aspartate => L-Aspartate 4-semialdehyde. Reaction R02291 (Halsa_1299), as in step 2 of module M00018.
3) L-Aspartate 4-semialdehyde => L-Homoserine. Reaction R01773 (Halsa_1190, Halsa_1316), as in step 3 of module M00018. Alternatively: Reaction R01775 (Halsa_1190, Halsa_1316), as in step 3 of module M00018.
4) L-Homoserine => O-Succinyl-L-homoserine. Succinyl-CoA + L-Homoserine <=> CoA + O-Succinyl-L-homoserine (R01777, EC 2.3.1.46). Catalysed by homoserine O-succinyltransferase/O-acetyltransferase: Halsa_0961.
5) O-Succinyl-L-homoserine => L-Cystathionine. Reaction R03260. No gene is listed for this step.
6) From the product of step 3: L-Homoserine => O-Phospho-L-homoserine. Reaction R01771 (Halsa_1317), as in step 4 of module M00018.
7) O-Phospho-L-homoserine => L-Cystathionine. Reaction R13363. No gene is listed for this step.
8) L-Cystathionine => L-Homocysteine. L-Cystathionine + H2O <=> L-Homocysteine + Ammonia + Pyruvate (R01286, EC 4.4.1.13). Catalysed by cysteine-S-conjugate beta-lyase: Halsa_1307.
9) L-Homocysteine => L-Methionine. 5-Methyltetrahydrofolate + L-Homocysteine <=> Tetrahydrofolate + L-Methionine (R00946, EC 2.1.1.13). Catalysed by 5-methyltetrahydrofolate--homocysteine methyltransferase: Halsa_1709.

Arginine biosynthesis, glutamate => acetylcitrulline => arginine (module M00845, partly present):
1) L-Glutamate => N-Acetyl-L-glutamate. Reaction R00259. No gene is listed for this step.
2) N-Acetyl-L-glutamate => N-Acetyl-L-glutamate 5-phosphate. ATP + N-Acetyl-L-glutamate <=> ADP + N-Acetyl-L-glutamate 5-phosphate (R02649, EC 2.7.2.8). Catalysed by acetylglutamate kinase: Halsa_0762.
3) N-Acetyl-L-glutamate 5-phosphate => N-Acetyl-L-glutamate 5-semialdehyde. N-Acetyl-L-glutamate 5-semialdehyde + Orthophosphate + NADP+ <=> N-Acetyl-L-glutamate 5-phosphate + NADPH + H+ (R03443, EC 1.2.1.38). Catalysed by N-acetyl-gamma-glutamyl-phosphate reductase: Halsa_0761.
4) N-Acetyl-L-glutamate 5-semialdehyde => N-Acetylornithine. N-Acetylornithine + 2-Oxoglutarate <=> N-Acetyl-L-glutamate 5-semialdehyde + L-Glutamate (R02283, EC 2.6.1.11). Catalysed by acetylornithine/N-succinyldiaminopimelate aminotransferase: Halsa_0763, Halsa_1222.
5) N-Acetylornithine + Carbamoyl phosphate => N-Acetyl-L-citrulline. Reaction R07245. No gene is listed for this step.
6) N-Acetyl-L-citrulline => L-Citrulline. Reaction R09107. No gene is listed for this step.
7) L-Citrulline + L-Aspartate => N-(L-Arginino)succinate. Reaction R01954 (Halsa_0733), as in step 2 of module M00844.
8) N-(L-Arginino)succinate => L-Arginine + Fumarate. Reaction R01086 (Halsa_0734), as in step 3 of module M00844.

Phenylalanine biosynthesis, chorismate => phenylpyruvate => phenylalanine (module M00024, partly present):
1) Chorismate <=> Prephenate (R01715, EC 5.4.99.5). Catalysed by chorismate mutase: Halsa_1547.
2) Prephenate => Phenylpyruvate. Prephenate <=> Phenylpyruvate + H2O + CO2 (R01373, EC 4.2.1.51). Catalysed by prephenate dehydratase: Halsa_0365.
3) Phenylpyruvate => L-Phenylalanine. L-Phenylalanine + 2-Oxoglutarate <=> Phenylpyruvate + L-Glutamate (R00694, EC 2.6.1.1, 2.6.1.9). Catalysed by aspartate aminotransferase: Halsa_1396; histidinol-phosphate aminotransferase: Halsa_0369, Halsa_2268.

Tyrosine biosynthesis, chorismate => HPP => tyrosine (module M00025, partly present):
1) Chorismate => Prephenate. Reaction R01715 (Halsa_1547), as in step 1 of module M00024.
2) Prephenate => 3-(4-Hydroxyphenyl)pyruvate. Prephenate + NAD+ <=> 3-(4-Hydroxyphenyl)pyruvate + CO2 + NADH + H+ (R01728, EC 1.3.1.12). Catalysed by prephenate dehydrogenase: Halsa_0367.
3) 3-(4-Hydroxyphenyl)pyruvate => L-Tyrosine. L-Tyrosine + 2-Oxoglutarate <=> 3-(4-Hydroxyphenyl)pyruvate + L-Glutamate (R00734, EC 2.6.1.1, 2.6.1.9). Catalysed by aspartate aminotransferase: Halsa_1396; histidinol-phosphate aminotransferase: Halsa_0369, Halsa_2268.

Isoleucine biosynthesis, pyruvate => 2-oxobutanoate (module M00535, partly present):
1) Pyruvate => (R)-2-Methylmalate. Reaction R07399. No gene is listed for this step.
2) (R)-2-Methylmalate => 2-Methylmaleate. (R)-2-Methylmalate <=> 2-Methylmaleate + H2O (R03896, EC 4.2.1.35). Catalysed by 3-isopropylmalate/(R)-2-methylmalate dehydratase large subunit: Halsa_1422; 3-isopropylmalate/(R)-2-methylmalate dehydratase small subunit: Halsa_1421.
3) 2-Methylmaleate => D-erythro-3-Methylmalate. 2-Methylmaleate + H2O <=> D-erythro-3-Methylmalate (R03898, EC 4.2.1.35). Catalysed by 3-isopropylmalate/(R)-2-methylmalate dehydratase large subunit: Halsa_1422; 3-isopropylmalate/(R)-2-methylmalate dehydratase small subunit: Halsa_1421.
4) D-erythro-3-Methylmalate => 2-Oxobutanoate. 2-Oxobutanoate + CO2 + NADH + H+ <=> D-erythro-3-Methylmalate + NAD+ (R00994, EC 1.1.1.85). Catalysed by 3-isopropylmalate dehydrogenase: Halsa_1420.

Formaldehyde assimilation, ribulose monophosphate pathway (module M00345, partly present):
1) D-Ribulose 5-phosphate + Formaldehyde <=> D-arabino-Hex-3-ulose 6-phosphate. Reaction R05338. No gene is listed for this step.
2) D-arabino-Hex-3-ulose 6-phosphate <=> D-Fructose 6-phosphate. Reaction R05339. No gene is listed for this step.
3) D-Fructose 6-phosphate <=> D-Fructose 1,6-bisphosphate. ATP + D-Fructose 6-phosphate <=> ADP + D-Fructose 1,6-bisphosphate (R00756, EC 2.7.1.11). Catalysed by 6-phosphofructokinase 1: Halsa_1817; 6-phosphofructokinase 2: Halsa_1502; ATP-dependent phosphofructokinase / diphosphate-dependent phosphofructokinase: Halsa_0309.
4) D-Fructose 1,6-bisphosphate <=> D-Glyceraldehyde 3-phosphate. D-Fructose 1,6-bisphosphate <=> Glycerone phosphate + D-Glyceraldehyde 3-phosphate (R01068, EC 4.1.2.13). Catalysed by fructose-bisphosphate aldolase, class I: Halsa_0310, Halsa_0314; fructose-bisphosphate aldolase, class II: Halsa_0384.

Further reactions:
- 2,3,4,5-Tetrahydrodipicolinate => N-Acetyl-L-2-amino-6-oxopimelate. 2,3,4,5-Tetrahydrodipicolinate + Acetyl-CoA + H2O <=> N-Acetyl-L-2-amino-6-oxopimelate + CoA (R04364, EC 2.3.1.89). Catalysed by tetrahydrodipicolinate N-acetyltransferase: Halsa_1221.
- L-Methionine => S-Adenosyl-L-methionine. Orthophosphate + Diphosphate + S-Adenosyl-L-methionine <=> ATP + L-Methionine + H2O (R00177, EC 2.5.1.6). Catalysed by S-adenosylmethionine synthetase: Halsa_1582.
- 3-Phospho-D-glycerate <=> 3-Phosphonooxypyruvate. 3-Phospho-D-glycerate + NAD+ <=> 3-Phosphonooxypyruvate + NADH + H+ (R01513, EC 1.1.1.95). Catalysed by D-3-phosphoglycerate dehydrogenase / 2-oxoglutarate reductase: Halsa_1988.
- L-Arogenate => L-Phenylalanine. L-Arogenate <=> L-Phenylalanine + H2O + CO2 (R00691, EC 4.2.1.51). Catalysed by prephenate dehydratase: Halsa_0365.
- D-Ribose 5-phosphate => 5-Phospho-alpha-D-ribose 1-diphosphate. ATP + D-Ribose 5-phosphate <=> AMP + 5-Phospho-alpha-D-ribose 1-diphosphate (R01049, EC 2.7.6.1). Catalysed by ribose-phosphate pyrophosphokinase: Halsa_1213, Halsa_1996.
- Pyruvate => Oxaloacetate. ATP + Pyruvate + HCO3- <=> ADP + Orthophosphate + Oxaloacetate (R00344, EC 6.4.1.1). Catalysed by pyruvate carboxylase: Halsa_1206.
- 3-Methyl-2-oxobutanoic acid => alpha-Isopropylmalate. alpha-Isopropylmalate + CoA <=> Acetyl-CoA + 3-Methyl-2-oxobutanoic acid + H2O (R01213, EC 2.3.3.13). Catalysed by 2-isopropylmalate synthase: Halsa_1419, Halsa_1423.
- alpha-Isopropylmalate => (2R,3S)-3-Isopropylmalate. (2R,3S)-3-Isopropylmalate <=> alpha-Isopropylmalate (R10170, EC 4.2.1.33). Catalysed by 3-isopropylmalate/(R)-2-methylmalate dehydratase large subunit: Halsa_1422; 3-isopropylmalate/(R)-2-methylmalate dehydratase small subunit: Halsa_1421.
- (2R,3S)-3-Isopropylmalate => 4-Methyl-2-oxopentanoate. (2R,3S)-3-Isopropylmalate + NAD+ <=> 4-Methyl-2-oxopentanoate + CO2 + NADH + H+ (R10052, EC 1.1.1.85). Catalysed by 3-isopropylmalate dehydrogenase: Halsa_1420.
- L-Aspartate <=> Oxaloacetate. L-Aspartate + 2-Oxoglutarate <=> Oxaloacetate + L-Glutamate (R00355, EC 2.6.1.1). Catalysed by aspartate aminotransferase: Halsa_1396.
- L-Glutamate => L-Glutamine. ATP + L-Glutamate + Ammonia <=> ADP + Orthophosphate + L-Glutamine (R00253, EC 6.3.1.2). Catalysed by glutamine synthetase: Halsa_0204, Halsa_1146, Halsa_2001.
- L-Glutamine => L-Glutamate. 2 L-Glutamate + NADP+ <=> L-Glutamine + 2-Oxoglutarate + NADPH + H+ (R00114, EC 1.4.1.13). Catalysed by glutamate synthase (NADPH) large chain: Halsa_0511; glutamate synthase (NADPH) small chain: Halsa_0512, Halsa_1394.
- L-Threonine <=> Glycine. L-Threonine <=> Glycine + Acetaldehyde (R00751, EC 4.1.2.48). Catalysed by threonine aldolase: Halsa_2222.
- Glycine <=> L-Serine. 5,10-Methylenetetrahydrofolate + Glycine + H2O <=> Tetrahydrofolate + L-Serine (R00945, EC 2.1.2.1). Catalysed by glycine hydroxymethyltransferase: Halsa_0831.
- L-Serine => Pyruvate. L-Serine <=> Pyruvate + Ammonia (R00220, EC 4.3.1.17). Catalysed by L-serine dehydratase: Halsa_0478, Halsa_0479.
- 2-Oxoglutarate <=> L-Glutamate. L-Alanine + 2-Oxoglutarate <=> Pyruvate + L-Glutamate (R00258, EC 2.6.1.2). Catalysed by alanine-synthesizing transaminase: Halsa_0698.
- (S)-1-Pyrroline-5-carboxylate => L-Proline. L-Proline + NAD+ <=> (S)-1-Pyrroline-5-carboxylate + NADH + H+ (R01248, EC 1.5.1.2). Catalysed by pyrroline-5-carboxylate reductase: Halsa_1858.
- O-Phospho-L-serine => L-Cysteine. O-Phospho-L-serine + Hydrogen sulfide <=> L-Cysteine + Orthophosphate (R07274, EC 2.5.1.47). Catalysed by cysteine synthase: Halsa_1716, Halsa_2114, Halsa_2343.
- L-Histidinol => L-Histidine. L-Histidinol + 2 NAD+ + H2O <=> L-Histidine + 2 NADH + 2 H+ (R01158, EC 1.1.1.23). Catalysed by histidinol dehydrogenase: Halsa_2269.
- L-Leucine <=> 4-Methyl-2-oxopentanoate. L-Leucine + 2-Oxoglutarate <=> 4-Methyl-2-oxopentanoate + L-Glutamate (R01090, EC 2.6.1.42). Catalysed by branched-chain amino acid aminotransferase: Halsa_0264, Halsa_1428.

Modules complete in this genome:
- Valine/isoleucine biosynthesis, pyruvate => valine / 2-oxobutanoate => isoleucine (M00019)
- Cysteine biosynthesis, serine => cysteine (M00021)
- Shikimate pathway, phosphoenolpyruvate + erythrose-4P => chorismate (M00022)
- Tryptophan biosynthesis, chorismate => tryptophan (M00023)
- Histidine biosynthesis, PRPP => histidine (M00026)
- Citrate cycle, first carbon oxidation, oxaloacetate => 2-oxoglutarate (M00010)
- Glycolysis, core module involving three-carbon compounds (M00002)
- PRPP biosynthesis, ribose-5P => PRPP (M00005)
- Pentose phosphate pathway, non-oxidative phase, fructose-6P => ribose-5P (M00007)
- Proline biosynthesis, glutamate => proline (M00015)
- Threonine biosynthesis, aspartate => homoserine => threonine (M00018)
- Leucine biosynthesis, 2-oxoisovalerate => 2-oxoisocaproate (M00432)
- Arginine biosynthesis, ornithine => arginine (M00844)
